filtered-Reactions.tbl (DriesClose/Validation-PaRMMoSaHN): tRNA charging
Organism: an organism or community that the file does not name
19 reactions and 21 genes.

1. L-Tyrosine:tRNA(Tyr) ligase (AMP-forming) (rxn06280_c0), EC 6.1.1.1
   ATP + L-Tyrosine + tRNA(Tyr) <-> PPi + H+ + AMP + L-Tyrosyl-tRNA(Tyr)  (cytosol)
   Genes: KDHFCO_02110
   KEGG R02918; MetaNetX MNXR105001

2. L-Alanine:tRNA(Ala) ligase (AMP-forming) (rxn06300_c0), EC 6.1.1.7
   ATP + L-Alanine + tRNA(Ala) <-> PPi + H+ + AMP + L-Alanyl-tRNA  (cytosol)
   Genes: KDHFCO_09860
   KEGG R03038; MetaNetX MNXR107903

3. L-Arginine:tRNA(Arg) ligase (AMP-forming) (rxn06432_c0), EC 6.1.1.19
   ATP + L-Arginine + tRNA(Arg) <-> PPi + H+ + AMP + L-Arginyl-tRNA  (cytosol)
   Genes: KDHFCO_12010
   KEGG R03646; MetaNetX MNXR95950

4. L-Asparagine:tRNA(Asn) ligase (AMP-forming) (rxn06434_c0), EC 6.1.1.22
   ATP + L-Asparagine + tRNA(Asn) <-> PPi + H+ + AMP + Asn-tRNA(Asn)  (cytosol)
   Genes: KDHFCO_10445
   KEGG R03648; MetaNetX MNXR96064

5. L-Cysteine:tRNA(Cys) ligase (AMP-forming) (rxn06435_c0), EC 6.1.1.16
   ATP + L-Cysteine + tRNA(Cys) <-> PPi + H+ + AMP + L-Cysteinyl-tRNA(Cys)  (cytosol)
   Genes: KDHFCO_10555
   KEGG R03650; MetaNetX MNXR97018

6. Glycine:tRNA(Gly) ligase (AMP-forming) (rxn06438_c0), EC 6.1.1.14
   ATP + Glycine + tRNA(Gly) -> PPi + H+ + AMP + Glycyl-tRNA(Gly)  (cytosol)
   Genes: KDHFCO_07690 and KDHFCO_07695
   KEGG R03654; MetaNetX MNXR100365

7. L-Histidine:tRNA(His) ligase (AMP-forming) (rxn06439_c0), EC 6.1.1.21
   ATP + L-Histidine + tRNA(His) <-> PPi + H+ + AMP + L-Histidyl-tRNA(His)  (cytosol)
   Genes: KDHFCO_11530
   KEGG R03655; MetaNetX MNXR100643

8. L-Isoleucine:tRNA(Ile) ligase (AMP-forming) (rxn06440_c0), EC 6.1.1.5
   ATP + L-Isoleucine + tRNA(Ile) -> PPi + H+ + AMP + L-Isoleucyl-tRNA(Ile)  (cytosol)
   Genes: KDHFCO_10620 or KDHFCO_12765
   KEGG R03656; MetaNetX MNXR100820

9. L-Leucine:tRNA(Leu) ligase (AMP-forming) (rxn06441_c0), EC 6.1.1.4
   ATP + L-Leucine + tRNA(Leu) <-> PPi + H+ + AMP + L-Leucyl-tRNA  (cytosol)
   Genes: KDHFCO_09050
   KEGG R03657; MetaNetX MNXR101053

10. L-Methionine:tRNAMet ligase (AMP-forming) (rxn06443_c0), EC 6.1.1.10
   ATP + L-Methionine + tRNA(Met) <-> PPi + H+ + AMP + L-Methionyl-tRNA  (cytosol)
   Genes: KDHFCO_09160
   KEGG R03659; MetaNetX MNXR101488

11. L-Phenylalanine:tRNA(Ala) ligase (AMP-forming) (rxn06444_c0), EC 6.1.1.20
   ATP + L-Phenylalanine + tRNA(Phe) <-> PPi + H+ + AMP + L-Phenylalanyl-tRNA(Phe)  (cytosol)
   Genes: KDHFCO_11425 and KDHFCO_11430
   KEGG R03660; MetaNetX MNXR102634

12. L-Proline:tRNA(Pro) ligase (AMP-forming) (rxn06445_c0), EC 6.1.1.15
   ATP + L-Proline + tRNA(Pro) <-> PPi + 2 H+ + AMP + L-Prolyl-tRNA(Pro)  (cytosol)
   Genes: KDHFCO_12520
   KEGG R03661; MetaNetX MNXR103208

13. L-Serine:tRNA(Ser) ligase (AMP-forming) (rxn06446_c0), EC 6.1.1.11
   ATP + L-Serine + tRNA(Ser) <-> PPi + 2 H+ + AMP + L-Seryl-tRNA(Ser)  (cytosol)
   Genes: KDHFCO_03825
   KEGG R03662; MetaNetX MNXR104350

14. L-Threonine:tRNA(Thr) ligase (AMP-forming) (rxn06447_c0), EC 6.1.1.3
   ATP + L-Threonine + tRNA(Thr) <-> PPi + 2 H+ + AMP + L-Threonyl-tRNA(Thr)  (cytosol)
   Genes: KDHFCO_11295
   KEGG R03663; MetaNetX MNXR104848

15. L-Tryptophan -tRNA(Trp) ligase (AMP-forming) (rxn06448_c0), EC 6.1.1.2
   ATP + L-Tryptophan + tRNA(Trp) -> PPi + H+ + AMP + L-Tryptophanyl-tRNA(Trp)  (cytosol)
   Genes: KDHFCO_00425
   KEGG R03664; MetaNetX MNXR104948

16. L-Valine:tRNAVal ligase (AMP-forming) (rxn06449_c0), EC 6.1.1.9
   ATP + L-Valine + tRNA(Val) <-> PPi + H+ + AMP + L-Valyl-tRNA(Val)  (cytosol)
   Genes: KDHFCO_10620 or KDHFCO_12765
   KEGG R03665; MetaNetX MNXR105186

17. L-Aspartate:tRNA(Asp) ligase (AMP-forming) (rxn06936_c0), EC 6.1.1.23
   ATP + L-Aspartate + tRNA(Asp) <-> PPi + H+ + AMP + L-Aspartyl-tRNA(Asp)  (cytosol)
   Genes: KDHFCO_10445 or KDHFCO_11520
   KEGG R05577; MetaNetX MNXR96101

18. L-Glutamate:tRNA(Glu) ligase (AMP-forming) (rxn06937_c0), EC 6.1.1.17
   ATP + L-Glutamate + tRNA-Glu -> PPi + H+ + AMP + L-Glutamyl-tRNA-Glu  (cytosol)
   Genes: KDHFCO_12100
   KEGG R05578; MetaNetX MNXR100295

19. Lysyl-tRNA synthetase (rxn08857_c0), EC 6.1.1.6
   ATP + L-Lysine + tRNA(Lys) <-> PPi + H+ + AMP + L-Lysine-tRNA (Lys)  (cytosol)
   Genes: KDHFCO_02050
   KEGG R03658; MetaNetX MNXR101264

Genes: KDHFCO_02110, KDHFCO_09860, KDHFCO_12010, KDHFCO_10445, KDHFCO_10555, KDHFCO_07690, KDHFCO_07695, KDHFCO_11530, KDHFCO_10620, KDHFCO_12765, KDHFCO_09050, KDHFCO_09160, KDHFCO_11425, KDHFCO_11430, KDHFCO_12520, KDHFCO_03825, KDHFCO_11295, KDHFCO_00425, KDHFCO_11520, KDHFCO_12100, KDHFCO_02050